BV (cumbof/muODE): sulfolactate degradation III
Organism: an organism or community that the file does not name
7 reactions and 2 genes.

1. L-Aspartate:2-oxoglutarate aminotransferase, EC 2.6.1.1, 2.6.1.57, 2.6.1.27
   2-Oxoglutarate + L-Aspartate <=> L-Glutamate + Oxaloacetate  (cytosol)
   Genes: CP000139_1_149 or CP000139_1_2279

2. L-Phenylalanine:2-oxoglutarate aminotransferase, EC 2.6.1.1, 2.6.1.57, 2.6.1.27
   2-Oxoglutarate + L-Phenylalanine <=> L-Glutamate + Phenylpyruvate  (cytosol)
   Genes: CP000139_1_149 or CP000139_1_2279

3. L-Tyrosine:2-oxoglutarate aminotransferase, EC 2.6.1.1, 2.6.1.57, 2.6.1.27
   2-Oxoglutarate + L-Tyrosine <=> L-Glutamate + p-hydroxyphenylpyruvate  (cytosol)
   Genes: CP000139_1_149 or CP000139_1_2279

4. L-Cysteine:2-oxoglutarate aminotransferase, EC 2.6.1.1, 2.6.1.57, 2.6.1.27
   2-Oxoglutarate + L-Cysteine <=> L-Glutamate + Mercaptopyruvate  (cytosol)
   Genes: CP000139_1_149 or CP000139_1_2279

5. L-Cysteate:2-oxoglutarate aminotransferase, EC 2.6.1.1, 2.6.1.57, 2.6.1.27
   2-Oxoglutarate + L-Cysteate <=> L-Glutamate + 3-Sulfopyruvate  (cytosol)
   Genes: CP000139_1_149 or CP000139_1_2279

6. 3-Sulfino-L-alanine:2-oxoglutarate aminotransferase, EC 2.6.1.1, 2.6.1.57, 2.6.1.27
   2-Oxoglutarate + 3-Sulfinoalanine <=> L-Glutamate + 3-Sulfinopyruvate  (cytosol)
   Genes: CP000139_1_149 or CP000139_1_2279

7. L-erythro-4-Hydroxyglutamate:2-oxoglutarate aminotransferase, EC 2.6.1.1, 2.6.1.57, 2.6.1.27
   2-Oxoglutarate + (2S,4R)-2-amino-4-hydroxypentanedioate <=> L-Glutamate + (2R)-2-hydroxy-4-oxopentanedioate  (cytosol)
   Genes: CP000139_1_149 or CP000139_1_2279